One subsystem of 154 (SBRG/bigg_models), a genome-scale metabolic model of an organism or community that the file does not name: 15 reactions and 10 genes.

1. Murein polymerizing transglycosylase
   2 Undecaprenyl-diphospho-N-acetylmuramoyl-(N-acetylglucosamine)-L-ala-D-glu-meso-2,6-diaminopimeloyl-D-ala-D-ala [cytosol] -> two linked disacharide pentapeptide murein units (uncrosslinked, middle of chain) [periplasm] + 2 Undecaprenyl diphosphate [cytosol] + 2 H+ [cytosol]
   Genes: (G2583_4092 and G2583_1328) or (G2583_0153 and G2583_1328) or (G2583_1328 and G2583_3048)

2. Murein crosslinking transpeptidase 1A:(A2pm->D-ala) (periplasm)
   two linked disacharide pentapeptide murein units (uncrosslinked, middle of chain) -> two disacharide linked murein units, pentapeptide crosslinked tetrapeptide (A2pm->D-ala) (middle of chain) + D-Alanine  (periplasm)
   Genes: G2583_0088 or G2583_0798 or G2583_0153 or G2583_4092

3. Murein D,D-carboxypeptidase (murein5px4p) (periplasm), EC 3.4.16.4
   two disacharide linked murein units, pentapeptide crosslinked tetrapeptide (A2pm->D-ala) (middle of chain) + H2O -> two disacharide linked murein units, tetrapeptide corsslinked tetrapeptide (A2pm->D-ala) (middle of chain) + D-Alanine  (periplasm)
   Genes: G2583_0795 or G2583_3907 or G2583_1069 or G2583_2530

4. Murein L,D-carboxypeptidase (murein5px4p) (periplasm), EC 3.4.17.13
   two disacharide linked murein units, pentapeptide crosslinked tetrapeptide (A2pm->D-ala) (middle of chain) + H2O -> D-Alanyl-D-alanine + two disacharide linked murein units, tripeptide crosslinked tetrapeptide (A2pm->D-ala) (middle of chain)  (periplasm)

5. Murein crosslinking transpeptidase 1B:(A2pm->A2pm) (periplasm)
   two linked disacharide pentapeptide murein units (uncrosslinked, middle of chain) -> D-Alanyl-D-alanine + two disacharide linked murein units, pentapeptide corsslinked tripeptide (A2pm->A2pm) (middle of chain)  (periplasm)
   Genes: G2583_0153 or G2583_4092

6. Murein L,D-carboxypeptidase (murein5px3p) (periplasm), EC 3.4.17.13
   H2O + two disacharide linked murein units, pentapeptide corsslinked tripeptide (A2pm->A2pm) (middle of chain) -> D-Alanyl-D-alanine + two disacharide linked murein units, tripeptide crosslinked tripeptide (A2pm->A2pm) (middle of chain)  (periplasm)

7. Murein D,D-carboxypeptidase (murein5p5p) (periplasm), EC 3.4.16.4
   two linked disacharide pentapeptide murein units (uncrosslinked, middle of chain) + H2O -> D-Alanine + two linked disacharide pentapeptide and tetrapeptide murein units (uncrosslinked, middle of chain)  (periplasm)
   Genes: G2583_0795 or G2583_3907 or G2583_1069 or G2583_2530

8. Murein D,D-carboxypeptidase (murein5p4p) (periplasm), EC 3.4.16.4
   H2O + two linked disacharide pentapeptide and tetrapeptide murein units (uncrosslinked, middle of chain) -> two linked disacharide tetrapeptide murein units (uncrosslinked, middle of chain) + D-Alanine  (periplasm)
   Genes: G2583_0795 or G2583_3907 or G2583_1069 or G2583_2530

9. Murein L,D-carboxypeptidase (murein4p4p) (periplasm), EC 3.4.17.13
   H2O + two linked disacharide tetrapeptide murein units (uncrosslinked, middle of chain) -> two linked disacharide tetrapeptide and tripeptide murein units (uncrosslinked, middle of chain) + D-Alanine  (periplasm)

10. Murein L,D-carboxypeptidase (murein4p3p) (periplasm), EC 3.4.17.13
   two linked disacharide tetrapeptide and tripeptide murein units (uncrosslinked, middle of chain) + H2O -> two linked disacharide tripeptide murein units (uncrosslinked, middle of chain) + D-Alanine  (periplasm)

11. Murein L,D-carboxypeptidase (murein5p5p) (periplasm), EC 3.4.17.13
   H2O + two linked disacharide pentapeptide murein units (uncrosslinked, middle of chain) -> D-Alanyl-D-alanine + two linked disacharide pentapeptide and tripeptide murein units (uncrosslinked, middle of chain)  (periplasm)

12. Murein D,D-carboxypeptidase (murein5p3p) (periplasm), EC 3.4.16.4
   H2O + two linked disacharide pentapeptide and tripeptide murein units (uncrosslinked, middle of chain) -> two linked disacharide tetrapeptide and tripeptide murein units (uncrosslinked, middle of chain) + D-Alanine  (periplasm)
   Genes: G2583_0795 or G2583_3907 or G2583_1069 or G2583_2530

13. Murein polymerizing transglycosylase 2 (three linked units)
   Undecaprenyl-diphospho-N-acetylmuramoyl-(N-acetylglucosamine)-L-ala-D-glu-meso-2,6-diaminopimeloyl-D-ala-D-ala [cytosol] + two linked disacharide pentapeptide murein units (uncrosslinked, middle of chain) [periplasm] -> H+ [cytosol] + Undecaprenyl diphosphate [cytosol] + three linked disacharide pentapeptide murein units (uncrosslinked, middle of chain) [periplasm]
   Genes: (G2583_4092 and G2583_1328) or (G2583_0153 and G2583_1328) or (G2583_1328 and G2583_3048)

14. Murein crosslinking transpeptidase 1A:(A2pm->D-ala) (periplasm)
   three linked disacharide pentapeptide murein units (uncrosslinked, middle of chain) -> 2 D-Alanine + three disacharide linked murein units (pentapeptide crosslinked tetrapeptide (A2pm->D-ala) tetrapeptide corsslinked tetrapeptide (A2pm->D-ala)) (middle of chain)  (periplasm)
   Genes: G2583_0088 or G2583_0798 or G2583_4092 or G2583_0153

15. Murein D,D-carboxypeptidase (murein5px4px4p) (periplasm), EC 3.4.16.4
   three disacharide linked murein units (pentapeptide crosslinked tetrapeptide (A2pm->D-ala) tetrapeptide corsslinked tetrapeptide (A2pm->D-ala)) (middle of chain) + H2O -> three disacharide linked murein units (tetrapeptide crosslinked tetrapeptide (A2pm->D-ala) & tetrapeptide corsslinked tetrapeptide (A2pm->D-ala)) (middle of chain) + D-Alanine  (periplasm)
   Genes: G2583_0795 or G2583_3907 or G2583_1069 or G2583_2530

Subsystem: Murein Biosynthesis